Biosynthesis of vancomycin group antibiotics in Vibrio cholerae serotype O1 (strain ATCC 39541 / Ogawa 395 / O395)
Subsystem of Path2Models BMID000000141878, a genome-scale metabolic model of Vibrio cholerae serotype O1 (strain ATCC 39541 / Ogawa 395 / O395). It holds 1 reaction and 1 gene.
The model assigns no subsystems; reactions are grouped by the KEGG pathway of their KEGG reaction, so a group may be only a fragment of its pathway. Arrows are two-way because the pipeline did not curate directions.

1. dTDPglucose 4,6-hydro-lyase (MNXR5009_i), EC 4.2.1.46
   H2O + dTDP-4-dehydro-6-deoxy-alpha-D-glucose <=> dTDP-alpha-D-glucose  (intracellular)
   Genes: MetaCyc_GI4W_3574_MONOMER
   KEGG R06513